formaldehyde assimilation I (serine pathway) in Bacteroides thetaiotaomicron
Subsystem of Generated by homology with MetaCyc database (JunGeng/Microbiota-D3), a genome-scale metabolic model of Bacteroides thetaiotaomicron. It holds 6 reactions and 7 genes.

1. hydroxypyruvate reductase;hydroxypyruvate oxidoreductase;hydroxypyruvate reductase Me (HYDROXYPYRUVATE-REDUCTASE-RXN), EC 1.1.1.81
   (R)-glycerate + NAD(P)+ ⇌ NADH-P-OR-NOP + hydroxypyruvate + H+  (system)
   Genes: NP_810120.1

2. serine hydroxymethyltransferase;5,10-methylenetetrahydrofolate:glycine hydroxymethyltransferase (GLYOHMETRANS-RXN), EC 2.1.2.1
   L-serine + H4PteGlun ⇌ glycine + (-)CH2H4folate + H2O  (system)
   Genes: NP_809651.1

3. glycerate 2-kinase (GKI-RXN), EC 2.7.1.165
   ATP + (R)-glycerate → 2-phospho-D-glycerate + ADP + H+  (system)
   Genes: NP_810350.1

4. 2,3-bisphosphoglycerate-dependent phosphoglycerate mutase (RXN-15513), EC 5.4.2.11
   2-phospho-D-glycerate ⇌ 3-phospho-D-glycerate  (system)
   Genes: NP_810018.1 or NP_810573.1

5. enolase;phosphoglycerate enolase;phosphopyruvate hydratase (2PGADEHYDRAT-RXN), EC 4.2.1.11
   2-phospho-D-glycerate ⇌ phosphoenolpyruvate + H2O  (system)
   Genes: NP_813483.1

6. malate dehydrogenase;malate dehydrogenase (NAD-linked);malate dehydrogenase (NAD) (MALATE-DEH-RXN), EC 1.1.1.37
   (S)-malate + NAD+ ⇌ NADH + oxaloacetate + H+  (system)
   Genes: NP_812822.1